Cardiolipin Biosynthesis CL(14:0/i-21:0/i-22:0/a-25:0) (SMP0278684)

Organism: Mus musculus
Category: Metabolite Pathway / Metabolic

Summary:
Cardiolipin (CL) is an important component of the inner mitochondrial membrane where it constitutes about 20% of the total lipid composition. It is essential for the optimal function of numerous enzymes that are involved in mitochondrial energy metabolism (Wikipedia). Cardiolipin biosynthesis occurs mainly in the mitochondria, but there also exists an alternative synthesis route for CDP-diacylglycerol that takes place in the endoplasmic reticulum. This second route may supplement this pathway. All membrane-localized enzymes are coloured dark green in the image. First, dihydroxyacetone phosphate (or glycerone phosphate) from glycolysis is used by the cytosolic enzyme glycerol-3-phosphate dehydrogenase [NAD(+)] to synthesize sn-glycerol 3-phosphate. Second, the mitochondrial outer membrane enzyme glycerol-3-phosphate acyltransferase esterifies an acyl-group to the sn-1 position of sn-glycerol 3-phosphate to form 1-acyl-sn-glycerol 3-phosphate (lysophosphatidic acid or LPA). Third, the enzyme 1-acyl-sn-glycerol-3-phosphate acyltransferase converts LPA into phosphatidic acid (PA or 1,2-diacyl-sn-glycerol 3-phosphate) by esterifying an acyl-group to the sn-2 position of the glycerol backbone. PA is then transferred to the inner mitochondrial membrane to continue cardiolipin synthesis. Fourth, magnesium-dependent phosphatidate cytidylyltransferase catalyzes the conversion of PA into CDP-diacylglycerol. Fifth, CDP-diacylglycerol--glycerol-3-phosphate 3-phosphatidyltransferase synthesizes phosphatidylglycerophosphate (PGP). Sixth, phosphatidylglycerophosphatase and protein-tyrosine phosphatase dephosphorylates PGP to form phosphatidylglycerol (PG). Last, cardiolipin synthase catalyzes the synthesis of cardiolipin by transferring a phosphatidyl group from a second CDP-diacylglycerol to PG. It requires a divalent metal cation cofactor.

References:
PMID 3027100, PMID 3755721, PMID 3015943, PMID 1721057, PMID 16682971, PMID 16141072